AGORA2 Streptococcus mutans 15JP3: Pentose phosphate pathway
Organism: Streptococcus mutans 15JP3
13 reactions and 16 genes.

1. ATP:Sedoheptulose 1-Phosphotransferase (HMR_9800), EC 2.7.1.3
   Sedoheptulose + ATP ⇌ Sedoheptulose 1-phosphate + ADP + H+  (cytosol)
   Genes: SMU20_RS06210

2. Phosphopentomutase (PPM), EC 5.4.2.-, 5.4.2.2, 5.4.2.7
   alpha-D-Ribose 1-phosphate ⇌ alpha-D-Ribose 5-phosphate  (cytosol)
   Genes: WP_002271048.1 or SMU20_RS07350

3. Phosphoribosylpyrophosphate Synthetase (PRPPS), EC 2.7.6.1
   ATP + alpha-D-Ribose 5-phosphate ⇌ AMP + H+ + 5-Phospho-alpha-D-ribose 1-diphosphate  (cytosol)
   Genes: SMU20_RS04605 or SMU20_RS05225

4. Ribose-5-Phosphate Isomerase (RPI), EC 5.3.1.6
   alpha-D-Ribose 5-phosphate ⇌ D-ribulose 5-phosphate(2-)  (cytosol)
   Genes: SMU20_RS07345 or WP_002263209.1

5. Ribulose 5-Phosphate 3-Epimerase (RPE), EC 5.1.3.1
   D-ribulose 5-phosphate(2-) ⇌ D-xylulose 5-phosphate(2-)  (cytosol)
   Genes: (WP_002264901.1 or SMU20_RS04075) or (SMU20_RS09190 or WP_002267185.1)

6. Transketolase (TKT1), EC 2.2.1.1
   alpha-D-Ribose 5-phosphate + D-xylulose 5-phosphate(2-) ⇌ Glyceraldehyde 3-phosphate + Sedoheptulose 7-phosphate  (cytosol)
   Genes: 857152.3.1260_42.peg

7. 2-Deoxy-D-ribose-5-phosphate acetaldehyde-lyase (DRPAr), EC 4.1.2.4
   2-deoxy-D-ribose 5-phosphate(2-) ⇌ Acetaldehyde + Glyceraldehyde 3-phosphate  (cytosol)
   Genes: SMU20_RS06195

8. Transketolase (TKT2), EC 2.2.1.1
   D-Erythrose 4-phosphate + D-xylulose 5-phosphate(2-) ⇌ D-Fructose 6-phosphate + Glyceraldehyde 3-phosphate  (cytosol)
   Genes: 857152.3.1260_42.peg

9. ATPSedoheptulose 7-phosphate 1-phosphotransferase (PFK_3), EC 2.7.1.11
   ATP + Sedoheptulose 7-phosphate → ADP + H+ + Sedoheptulose 1,7-bisphosphate  (cytosol)
   Genes: SMU20_RS06490

10. Sedoheptulose 1,7-bisphosphate D-glyceraldehyde-3-phosphate-lyase (FBA3), EC 4.1.2.13
   Sedoheptulose 1,7-bisphosphate ⇌ Dihydroxyacetone phosphate + D-Erythrose 4-phosphate  (cytosol)
   Genes: SMU20_RS01385 or SMU20_RS06970

11. Xylitol Dehydrogenase (D-Xyulose-Forming) (XYLTD_Dr), EC 1.1.1.9
   NAD+ + xylitol ⇌ H+ + NADH + D-xylulose  (cytosol)

12. Xylulokinase (XYLK), EC 2.7.1.17
   ATP + D-xylulose → ADP + H+ + D-xylulose 5-phosphate(2-)  (cytosol)

13. 2-Deoxy-D-Ribose 1-Phosphate 1, 5-Phosphomutase Ec:5.4.2.7 (r0570)
   2-Deoxy-D-ribose 1-phosphate ⇌ 2-deoxy-D-ribose 5-phosphate(2-)  (cytosol)
   Genes: WP_002271048.1 or SMU20_RS07350

Genes: SMU20_RS06195, SMU20_RS01385, SMU20_RS06970, SMU20_RS06210, SMU20_RS06490, WP_002271048.1, SMU20_RS07350, SMU20_RS04605, SMU20_RS05225, WP_002264901.1, SMU20_RS04075, SMU20_RS09190, WP_002267185.1, SMU20_RS07345, WP_002263209.1, 857152.3.1260_42.peg